# Cardiolipin Biosynthesis CL(11:0/i-16:0/20:0/20:0) (SMP0188233)

Organism: Homo sapiens
Category: Metabolite Pathway / Metabolic

## Reactions among these elements
1. Dihydroxyacetone phosphate + NADH => Glycerol 3-phosphate + NAD; catalysed by Glycerol-3-phosphate dehydrogenase [NAD(+)], cytoplasmic (GPD1)

## Proteins
Glycerol-3-phosphate dehydrogenase [NAD(+)], cytoplasmic (GPD1, P21695); 1-Acyl-sn-glycerol-3-phosphate acyltransferase epsilon (AGPAT5, Q9NUQ2); Phosphatidate cytidylyltransferase 2 (CDS2, O95674); CDP-diacylglycerol--glycerol-3-phosphate 3-phosphatidyltransferase, mitochondrial (PGS1, Q32NB8); Phosphatidylglycerophosphatase and protein-tyrosine phosphatase 1 (PTPMT1, Q8WUK0); Cardiolipin synthase (CRLS1, Q9UJA2); Glycerol-3-phosphate acyltransferase

## Genes in the diagram
GPAM

## Metabolites
CDP-DG(20:0/20:0); Coenzyme A; Cytidine monophosphate; Cytidine triphosphate; Dihydroxyacetone phosphate; Glycerol 3-phosphate; Hydrogen Ion; Isohexadecanoyl-CoA; NAD; NADH; PG(16:0/16:0); Phosphate; Pyrophosphate; Undecanoyl-CoA; Water

## Description
Cardiolipin (CL) is an important component of the inner mitochondrial membrane where it constitutes about 20% of the total lipid composition. It is essential for the optimal function of numerous enzymes that are involved in mitochondrial energy metabolism (Wikipedia). Cardiolipin biosynthesis occurs mainly in the mitochondria, but there also exists an alternative synthesis route for CDP-diacylglycerol that takes place in the endoplasmic reticulum. This second route may supplement this pathway. All membrane-localized enzymes are coloured dark green in the image. First, dihydroxyacetone phosphate (or glycerone phosphate) from glycolysis is used by the cytosolic enzyme glycerol-3-phosphate dehydrogenase [NAD(+)] to synthesize sn-glycerol 3-phosphate. Second, the mitochondrial outer membrane enzyme glycerol-3-phosphate acyltransferase esterifies an acyl-group to the sn-1 position of sn-glycerol 3-phosphate to form 1-acyl-sn-glycerol 3-phosphate (lysophosphatidic acid or LPA). Third, the enzyme 1-acyl-sn-glycerol-3-phosphate acyltransferase converts LPA into phosphatidic acid (PA or 1,2-diacyl-sn-glycerol 3-phosphate) by esterifying an acyl-group to the sn-2 position of the glycerol backbone. PA is then transferred to the inner mitochondrial membrane to continue cardiolipin synthesis. Fourth, magnesium-dependent phosphatidate cytidylyltransferase catalyzes the conversion of PA into CDP-diacylglycerol. Fifth, CDP-diacylglycerol--glycerol-3-phosphate 3-phosphatidyltransferase synthesizes phosphatidylglycerophosphate (PGP). Sixth, phosphatidylglycerophosphatase and protein-tyrosine phosphatase dephosphorylates PGP to form phosphatidylglycerol (PG). Last, cardiolipin synthase catalyzes the synthesis of cardiolipin by transferring a phosphatidyl group from a second CDP-diacylglycerol to PG. It requires a divalent metal cation cofactor.

## References
PMID 16678169, PMID 21173190, PMID 22409430, PMID 16460752, PMID 24549054, PMID 7772607, PMID 14702039, PMID 17974005